One subsystem of DBVPG1788 (cdanielmachado/yeast_36_strains), a genome-scale metabolic model of Saccharomyces cerevisiae S288C: 13 reactions and 73 genes.
The model file names no subsystems; reactions are grouped by the subsystem or pathway that their identifiers have in BiGG, VMH, KEGG or MetaCyc, so a group may be only a fragment of its pathway.

reaction | equation | compartment | EC | gene rule | PMID
ATP synthase  Golgi Apparatus | ADP [golgi apparatus] + 3 H+ [cytosol] + Phosphate [golgi apparatus] => ATP [golgi apparatus] + H2O [golgi apparatus] + 2 H+ [golgi apparatus] | several | 3.6.3.14 | VMA11 [YPL234C] and STV1 [YMR054W] and VMA5 [YKL080W] and VMA16 [YHR026W] and VMA8 [YEL051W] and VMA1 [YDL185W] and VMA2 [YBR127C] and VMA3 [YEL027W] and VMA7 [YGR020C] and VMA10 [YHR039C_A] and VMA6 [YLR447C] and VMA4 [YOR332W] and VMA13 [YPR036W] | -
ATP synthase  mitochondrial | ADP [mitochondria] + 3 H+ [cytosol] + Phosphate [mitochondria] => ATP [mitochondria] + H2O [mitochondria] + 2 H+ [mitochondria] | several | 3.6.3.14 | (ATP4 [YPL078C] and ATP14 [YLR295C] and ATP2 [YJR121W] and ATP5 [YDR298C] and ATP16 [YDL004W] and ATP1 [YBL099W] and ATP6 [Q0085] and ATP8 [Q0080] and OLI1 [Q0130] and ATP3 [YBR039W] and INH1 [YDL181W] and ATP17 [YDR377W] and ATP7 [YKL016C] and ATP18 [YML081C_A] and ATP15 [YPL271W]) or (ATP15 [YPL271W] and ATP19 [YOL077W_A] and ATP14 [YLR295C] and ATP2 [YJR121W] and TIM11 [YDR322C_A] and INH1 [YDL181W] and ATP3 [YBR039W] and OLI1 [Q0130] and ATP8 [Q0080] and ATP6 [Q0085] and ATP1 [YBL099W] and ATP16 [YDL004W] and ATP5 [YDR298C] and ATP17 [YDR377W] and ATP7 [YKL016C] and ATP18 [YML081C_A] and ATP4 [YPL078C] and ATP20 [YPR020W]) | -
ATP synthase  vacuole | ADP [vacuole] + 3 H+ [cytosol] + Phosphate [vacuole] => ATP [vacuole] + H2O [vacuole] + 2 H+ [vacuole] | several | 3.6.3.14 | VMA11 [YPL234C] and VPH1 [YOR270C] and VMA5 [YKL080W] and VMA16 [YHR026W] and VMA8 [YEL051W] and VMA1 [YDL185W] and VMA2 [YBR127C] and VMA3 [YEL027W] and VMA7 [YGR020C] and VMA10 [YHR039C_A] and VMA6 [YLR447C] and VMA4 [YOR332W] and VMA13 [YPR036W] | -
Formate  dehydrogenase  cytosolicmitochondrial | Formate [cytosol] + H+ [cytosol] + Ubiquinone 6 [mitochondria] => CO2 [cytosol] + Ubiquinol 6 [mitochondria] | several | 1.2.2.1 | - | -
Fumarate reductase | FADH2 + Fumarate => FAD + Succinate | mitochondria | 1.3.5.1 | OSM1 [YJR051W] | -
NADH dehydrogenase  cytosolicmitochondrial | H+ [cytosol] + NADH [cytosol] + Ubiquinone 6 [mitochondria] => NAD+ [cytosol] + Ubiquinol 6 [mitochondria] | several | 1.6.99.3 | NDE1 [YMR145C] or NDE2 [YDL085W] | -
NADH dehydrogenase  mitochondrial | H+ + NADH + Ubiquinone 6 => NAD+ + Ubiquinol 6 | mitochondria | 1.6.99.3 | NDI1 [YML120C] or ACP1 [YKL192C] | -
Inorganic diphosphatase | H2O + Diphosphate => H+ + 2 Phosphate | mitochondria | 3.6.1.1 | PPA2 [YMR267W] | -
Succinate dehydrogenase  ubiquinone 6   mitochondrial | FADH2 + Ubiquinone 6 <=> FAD + Ubiquinol 6 | mitochondria | 1.3.5.1 | (SDH2 [YLL041C] and SDH4 [YDR178W] and SDH1 [YKL148C] and SHH3 [YMR118C]) or (SDH1 [YKL148C] and SDH4 [YDR178W] and SDH3 [YKL141W] and SDH2 [YLL041C]) or (SDH2 [YLL041C] and SDH3 [YKL141W] and SDH1 [YKL148C] and SHH4 [YLR164W]) or (SDH3 [YKL141W] and SDH4 [YDR178W] and SDH9 [YJL045W] and SDH2 [YLL041C]) | -
Thioredoxin reductase (NADPH) | H+ + NADPH + Oxidized thioredoxin => NADP+ + Reduced thioredoxin | cytosol | 1.6.4.5, 1.8.1.9 | TRX1 [YLR043C] or (TRR1 [YDR353W] and TRR1 [YDR353W]) or (TRR1 [YDR353W] and TRX2 [YGR209C]) | -
Cytochrome c peroxidase  mitochondrial | 2 Ferrocytochrome c C42H53FeN8O6S2 + Hydrogen peroxide => 2 Ferricytochrome c C42H52FeN8O6S2 + 2 H2O | mitochondria | - | (CCP1 [YKR066C] and CYC1 [YJR048W]) or (CCP1 [YKR066C] and CYC7 [YEL039C]) | -
Ubiquinol 6 cytochrome c reductase | 2 Ferricytochrome c C42H52FeN8O6S2 [mitochondria] + 1.5 H+ [mitochondria] + Ubiquinol 6 [mitochondria] => 2 Ferrocytochrome c C42H53FeN8O6S2 [mitochondria] + 1.5 H+ [cytosol] + Ubiquinone 6 [mitochondria] | several | - | (QCR2 [YPR191W] and QCR8 [YJL166W] and QCR9 [YGR183C] and RIP1 [YEL024W] and COR1 [YBL045C] and COB [Q0105] and QCR7 [YDR529C] and QCR6 [YFR033C] and QCR10 [YHR001W_A] and CYT1 [YOR065W] and CYC7 [YEL039C]) or (QCR2 [YPR191W] and QCR8 [YJL166W] and QCR9 [YGR183C] and RIP1 [YEL024W] and COR1 [YBL045C] and COB [Q0105] and QCR7 [YDR529C] and QCR6 [YFR033C] and QCR10 [YHR001W_A] and CYT1 [YOR065W] and CYC1 [YJR048W]) | -
Cytochrome c oxidase  mitochondrial | 4 Ferrocytochrome c C42H53FeN8O6S2 [mitochondria] + 6 H+ [mitochondria] + O2 [mitochondria] => 4 Ferricytochrome c C42H52FeN8O6S2 [mitochondria] + 2 H2O [mitochondria] + 6 H+ [cytosol] | several | - | (COX7 [YMR256C] and COX12 [YLR038C] and COX6 [YHR051W] and COX4 [YGL187C] and COX3 [Q0275] and COX1 [Q0045] and COX2 [Q0250] and COX9 [YDL067C] and COX13 [YGL191W] and COX5B [YIL111W] and COX8 [YLR395C] and CYC1 [YJR048W]) or (COX5A [YNL052W] and COX8 [YLR395C] and COX6 [YHR051W] and COX4 [YGL187C] and COX3 [Q0275] and COX1 [Q0045] and COX2 [Q0250] and COX9 [YDL067C] and COX13 [YGL191W] and COX12 [YLR038C] and COX7 [YMR256C] and CYC7 [YEL039C]) or (COX5A [YNL052W] and COX8 [YLR395C] and COX6 [YHR051W] and COX4 [YGL187C] and COX3 [Q0275] and COX1 [Q0045] and COX2 [Q0250] and COX9 [YDL067C] and COX13 [YGL191W] and COX12 [YLR038C] and COX7 [YMR256C] and CYC1 [YJR048W]) or (COX7 [YMR256C] and COX12 [YLR038C] and COX6 [YHR051W] and COX4 [YGL187C] and COX3 [Q0275] and COX1 [Q0045] and COX2 [Q0250] and COX9 [YDL067C] and COX13 [YGL191W] and COX5B [YIL111W] and COX8 [YLR395C] and CYC7 [YEL039C]) | -

Subsystem: Oxidative Phosphorylation